Galactose metabolism in an organism or community that the file does not name
Subsystem of SRR9222308.asm1 (Gibbons-Lab/2021_microbiome_course_data), a genome-scale metabolic model of an organism or community that the file does not name. It holds 7 reactions and 8 genes.
The model file names no subsystems; reactions are grouped by the subsystem or pathway that their identifiers have in BiGG, VMH, KEGG or MetaCyc, so a group may be only a fragment of its pathway.

1. Galactose-6-phosphate isomerase
   D-Galactose 6-phosphate <-> D-Tagatose 6-phosphate  (cytosol)
   Genes: k79_117_5
   MetaNetX MNXR99928

2. CT6PT
   CTP + D-Tagatose 6-phosphate -> CDP + H+ + D-Tagatose 1,6-biphosphate  (cytosol)
   Genes: k79_103_84

3. IT6PT
   ITP + D-Tagatose 6-phosphate -> H+ + IDP + D-Tagatose 1,6-biphosphate  (cytosol)
   Genes: k79_106_31 or k79_117_29

4. UT6PT
   D-Tagatose 6-phosphate + UTP -> H+ + D-Tagatose 1,6-biphosphate + UDP  (cytosol)
   Genes: k79_103_84

5. Aldose 1-epimerase (galactose), EC 5.1.3.3
   Beta D-Galactose -> D-Galactose  (cytosol)
   Genes: k79_38_52 or k79_93_8
   Rhea 28675, 28676; MetaNetX MNXR99987

6. Galactose 1 phosphate uridylyltransferase, EC 2.7.7.10, 2.7.7.64
   Alpha-D-Galactose 1-phosphate + H+ + UTP <-> Diphosphate + UDPgalactose  (cytosol)
   Genes: k79_38_49
   Rhea 14209, 14210; KEGG R00502; MetaNetX MNXR100014

7. Raffinose galactohydrolase, EC 3.2.1.22
   H2O + Raffinose -> D-Galactose + Sucrose  (cytosol)
   Genes: k79_41_15
   KEGG R01103, R06070; MetaNetX MNXR103419